A KEGG organism pathway
Organism: Anaeromyxobacter sp. K (Prokaryotes > Bacteria > Myxococcota > Anaeromyxobacter)
Projected from a reference pathway through KEGG orthologs, so not all of it need apply to this organism.
Only part of this genome's gene assignments is listed here.

Reaction sequence 1
1. Pyruvate + Thiamin diphosphate => 2-(alpha-Hydroxyethyl)thiamine diphosphate. Pyruvate + Thiamin diphosphate <=> 2-(alpha-Hydroxyethyl)thiamine diphosphate + CO2 (R00014, EC 1.2.4.1). Catalysed by pyruvate dehydrogenase E1 component subunit alpha: AnaeK_1422, AnaeK_2033; pyruvate dehydrogenase E1 component subunit beta: AnaeK_2034.
2. 2-(alpha-Hydroxyethyl)thiamine diphosphate + Enzyme N6-(lipoyl)lysine <=> [Dihydrolipoyllysine-residue acetyltransferase] S-acetyldihydrolipoyllysine + Thiamin diphosphate (R03270, EC 1.2.4.1). Catalysed by pyruvate dehydrogenase E1 component subunit alpha: AnaeK_1422, AnaeK_2033; pyruvate dehydrogenase E1 component subunit beta: AnaeK_2034.
3. [Dihydrolipoyllysine-residue acetyltransferase] S-acetyldihydrolipoyllysine => Acetyl-CoA + Enzyme N6-(dihydrolipoyl)lysine. Acetyl-CoA + Enzyme N6-(dihydrolipoyl)lysine <=> CoA + [Dihydrolipoyllysine-residue acetyltransferase] S-acetyldihydrolipoyllysine (R02569, EC 2.3.1.12). Catalysed by pyruvate dehydrogenase E2 component (dihydrolipoyllysine-residue acetyltransferase): AnaeK_2035.
  Alternative to steps 1-3: Pyruvate => Acetyl-CoA. Pyruvate + CoA + NAD+ <=> Acetyl-CoA + CO2 + NADH + H+ (R00209, EC 1.2.1.104). Catalysed by pyruvate dehydrogenase E1 component subunit alpha: AnaeK_1422, AnaeK_2033; pyruvate dehydrogenase E1 component subunit beta: AnaeK_2034; dihydrolipoyl dehydrogenase: AnaeK_2038; pyruvate dehydrogenase E2 component (dihydrolipoyllysine-residue acetyltransferase): AnaeK_2035.
4. Enzyme N6-(dihydrolipoyl)lysine <=> Enzyme N6-(lipoyl)lysine. Enzyme N6-(dihydrolipoyl)lysine + NAD+ <=> Enzyme N6-(lipoyl)lysine + NADH + H+ (R07618, EC 1.8.1.4). Catalysed by dihydrolipoyl dehydrogenase: AnaeK_2038.

Reaction sequence 2
1. Octanoyl-[acp] => [Lipoyl-carrier protein E2]-N6-octanoyl-L-lysine. Octanoyl-[acp] + Lipoyl-carrier protein E2 <=> [Lipoyl-carrier protein E2]-N6-octanoyl-L-lysine + Acyl-carrier protein (R12427, EC 2.3.1.181). Catalysed by lipoyl(octanoyl) transferase: AnaeK_2039.
2. [Lipoyl-carrier protein E2]-N6-octanoyl-L-lysine => Enzyme N6-(dihydrolipoyl)lysine. [Lipoyl-carrier protein E2]-N6-octanoyl-L-lysine + [Fe-S] cluster scaffold protein carrying a [4Fe-4S]2+ cluster + 2 S-Adenosyl-L-methionine + 2 Reduced [2Fe-2S] ferredoxin + 8 H+ <=> Enzyme N6-(dihydrolipoyl)lysine + [Fe-S] cluster scaffold protein + 2 Hydrogen sulfide + 4 Fe2+ + 2 L-Methionine + 2 5'-Deoxyadenosine + 2 Oxidized [2Fe-2S] ferredoxin (R12423, EC 2.8.1.8). Catalysed by lipoyl synthase: AnaeK_2032.
3. From the substrate of step 1: Octanoyl-[acp] => [Glycine cleavage system H]-N6-octanoyl-L-lysine. Octanoyl-[acp] + Glycine cleavage system H <=> [Glycine cleavage system H]-N6-octanoyl-L-lysine + Acyl-carrier protein (R12428, EC 2.3.1.181). Catalysed by lipoyl(octanoyl) transferase: AnaeK_2039.
4. [Glycine cleavage system H]-N6-octanoyl-L-lysine => Dihydrolipoylprotein. [Glycine cleavage system H]-N6-octanoyl-L-lysine + [Fe-S] cluster scaffold protein carrying a [4Fe-4S]2+ cluster + 2 S-Adenosyl-L-methionine + 2 Reduced [2Fe-2S] ferredoxin + 8 H+ <=> Dihydrolipoylprotein + [Fe-S] cluster scaffold protein + 2 Hydrogen sulfide + 4 Fe2+ + 2 L-Methionine + 2 5'-Deoxyadenosine + 2 Oxidized [2Fe-2S] ferredoxin (R12424, EC 2.8.1.8). Catalysed by lipoyl synthase: AnaeK_2032.

Further reactions
  Dihydrolipoylprotein <=> Lipoylprotein. Dihydrolipoylprotein + NAD+ <=> Lipoylprotein + NADH + H+ (R03815, EC 1.8.1.4). Catalysed by dihydrolipoyl dehydrogenase: AnaeK_2038.
  2-Oxoglutarate + Thiamin diphosphate => 3-Carboxy-1-hydroxypropyl-ThPP. 2-Oxoglutarate + Thiamin diphosphate <=> 3-Carboxy-1-hydroxypropyl-ThPP + CO2 (R00621, EC 1.2.4.2). Catalysed by 2-oxoglutarate dehydrogenase E1 component: AnaeK_0829.
  3-Carboxy-1-hydroxypropyl-ThPP + Enzyme N6-(lipoyl)lysine <=> [Dihydrolipoyllysine-residue succinyltransferase] S-succinyldihydrolipoyllysine + Thiamin diphosphate (R03316, EC 1.2.4.2). Catalysed by 2-oxoglutarate dehydrogenase E1 component: AnaeK_0829.
  [Dihydrolipoyllysine-residue succinyltransferase] S-glutaryldihydrolipoyllysine => Enzyme N6-(dihydrolipoyl)lysine + Glutaryl-CoA. Glutaryl-CoA + Enzyme N6-(dihydrolipoyl)lysine <=> CoA + [Dihydrolipoyllysine-residue succinyltransferase] S-glutaryldihydrolipoyllysine (R02571, EC 2.3.1.61). Catalysed by 2-oxoglutarate dehydrogenase E2 component (dihydrolipoamide succinyltransferase): AnaeK_0830.
  [Dihydrolipoyllysine-residue succinyltransferase] S-succinyldihydrolipoyllysine => Succinyl-CoA + Enzyme N6-(dihydrolipoyl)lysine. Succinyl-CoA + Enzyme N6-(dihydrolipoyl)lysine <=> CoA + [Dihydrolipoyllysine-residue succinyltransferase] S-succinyldihydrolipoyllysine (R02570, EC 2.3.1.61). Catalysed by 2-oxoglutarate dehydrogenase E2 component (dihydrolipoamide succinyltransferase): AnaeK_0830.

Other genes on the map
  AnaeK_1875: glycine cleavage H-protein [K02437]

The pathway described above: Lipoic acid metabolism - Anaeromyxobacter sp. K
KEGG pathway ank00785
Class: Metabolism > Metabolism of cofactors and vitamins

Modules complete in this genome
  Pyruvate oxidation, pyruvate => acetyl-CoA (M00307)
  Lipoic acid biosynthesis, plants and bacteria, octanoyl-ACP => dihydrolipoyl-E2/H (M00881)
